Hyphomicrobium-nitrativorans (paromita98/RECONSTRUCTION-OF-GENOME-SCALE-METABOLIC-MODEL): L-cysteine biosynthesis I
Organism: Hyphomicrobium nitrativorans
6 reactions and 5 genes.

- Acetyl-CoA + L-Serine => CoA + O-Acetyl-L-serine in the cytosol. acetyl-CoA:L-serine O-acetyltransferase (EC 2.3.1.30), encoded by NC_022997_1_2570666_2569911.
- O-Acetyl-L-serine + H2S => Acetate + L-Cysteine in the cytosol. O3-acetyl-L-serine:hydrogen-sulfide 2-amino-2-carboxyethyltransferase (EC 2.5.1.47), encoded by NC_022997_1_2831037_2830120 or NC_022997_1_679587_680510.
- O-Acetyl-L-serine + H2S2O3 <=> H+ + Acetate + S-sulfocysteine in the cytosol. O3-Acetyl-L-serine acetate-lyase (adding hydrogen sulfide) (EC 2.5.1.47), encoded by NC_022997_1_2831037_2830120 or NC_022997_1_679587_680510.
- O-Acetyl-L-serine + Selenide <=> H+ + Acetate + L-Selenocysteine in the cytosol. cysteine synthase (Selenide) (EC 2.5.1.47), encoded by NC_022997_1_2831037_2830120 or NC_022997_1_679587_680510.
- O-Acetyl-L-serine + Selenide => H+ + Acetate + Selenocysteine in the cytosol. O3-Acetyl-L-serine acetate-lyase (adding hydrogen sulfide) (EC 2.5.1.47), encoded by NC_022997_1_2831037_2830120 or NC_022997_1_679587_680510.
- O-Acetyl-L-serine + H2S2O3 + trdrd => H+ + Acetate + Sulfite + L-Cysteine + trdox in the cytosol. O3-acetyl-L-serine:thiosulfate 2-amino-2-carboxyethyltransferase (reducing, L-cysteine-forming) (EC 2.5.1.49), encoded by NC_022997_1_2831037_2830120 or NC_022997_1_3012653_3011394 or NC_022997_1_465490_464360 or NC_022997_1_679587_680510.